Pantoea.dispersa_model (LanCong07/maize): Nucleotide Salvage Pathway
Organism: Pantoea dispersa
10 reactions and 1 gene.
The model file names no subsystems; reactions are grouped by the subsystem or pathway that their identifiers have in BiGG, VMH, KEGG or MetaCyc, so a group may be only a fragment of its pathway.

reaction | equation | compartment | EC | gene rule | PMID
ADK1: Adenylate kinase | AMP + ATP <-> 2 ADP | cytosol | 2.7.4.3 | - | -
ADNCYC: Adenylate cyclase | ATP -> CAMP + Diphosphate | cytosol | 4.6.1.1 | bin1_fa_13 | -
PDE1: 3',5'-cyclic-nucleotide phosphodiesterase | CAMP + H2O -> AMP + H+ | cytosol | 3.1.4.17, 3.1.4.53 | - | -
CYTK1: Cytidylate kinase (CMP) | ATP + CMP <-> ADP + CDP | cytosol | 2.7.4.14, 2.7.4.25 | - | -
PYK4: Pyruvate kinase(4) | CDP + H+ + Phosphoenolpyruvate -> CTP + Pyruvate | cytosol | 2.7.1.40 | - | -
DTMPK: DTMP kinase | ATP + DTMP <-> ADP + DTDP | cytosol | 2.7.4.12, 2.7.4.13, 2.7.4.9 | - | -
PYK6: RE2954 | DTDP + H+ + Phosphoenolpyruvate -> DTTP + Pyruvate | cytosol | - | - | -
GK1: Guanylate kinase (GMP:ATP) | ATP + GMP <-> ADP + GDP | cytosol | 2.7.4.8 | - | -
PYK2: Pyruvate kinase(2) | H+ + Phosphoenolpyruvate + UDP -> Pyruvate + UTP | cytosol | 2.7.1.40 | - | -
UMPK: UMP kinase | ATP + UMP <-> ADP + UDP | cytosol | 2.7.4.14, 2.7.4.22, 2.7.4.4 | - | -